adenosylcobalamin salvage from cobalamin in an organism or community that the file does not name
Subsystem of bsubtilis (hollowjellyfish0405/GEM-Analysis-gapseq-AlphaGEM-Zebrafish), a genome-scale metabolic model of an organism or community that the file does not name. It holds 4 reactions and 1 gene.

- ATP + Cob(I)yrinate diamide <=> Triphosphate + Adenosyl cobyrinate diamide in the cytosol. ATP:cob(I)yrinic acid-a,c-diamide Cobeta-adenosyltransferase (EC 2.5.1.17), encoded by sp_O34899_O34899.
- ATP + Cobinamide <=> Triphosphate + Adenosyl cobinamide in the cytosol. ATP:cobinamide Cobeta-adenosyltransferase (EC 2.5.1.17), encoded by sp_O34899_O34899.
- ATP + Cbl <=> Triphosphate + Calomide in the cytosol. ATP:cob(I)alamin Co-beta-adenosyltransferase (EC 2.5.1.17), encoded by sp_O34899_O34899.
- H2O + ATP + Cbl => PPi + Phosphate + H+ + Calomide in the cytosol. cob(I)alamin adenosyltransferase (EC 2.5.1.17), encoded by sp_O34899_O34899.